# Cardiolipin Biosynthesis CL(i-13:0/a-15:0/i-15:0/i-22:0) (SMP0055764, PW056681)

Organism: Homo sapiens
Category: Disease

## Summary
Cardiolipin (CL) is an important component of the inner mitochondrial membrane where it constitutes about 20% of the total lipid composition. It is essential for the optimal function of numerous enzymes that are involved in mitochondrial energy metabolism. (Wikipedia) Cardiolipin biosynthesis occurs mainly in the mitochondria, but there also exists an alternative synthesis route for CDP-diacylglycerol that takes place in the endoplasmic reticulum. This second route may supplement this pathway. All membrane-localized enzymes are coloured dark green in the image. First, dihydroxyacetone phosphate (or glycerone phosphate) from glycolysis is used by the cytosolic enzyme glycerol-3-phosphate dehydrogenase [NAD(+)] to synthesize sn-glycerol 3-phosphate. Second, the mitochondrial outer membrane enzyme glycerol-3-phosphate acyltransferase esterifies an acyl-group to the sn-1 position of sn-glycerol 3-phosphate to form 1-acyl-sn-glycerol 3-phosphate (lysophosphatidic acid or LPA). Third, the enzyme 1-acyl-sn-glycerol-3-phosphate acyltransferase converts LPA into phosphatidic acid (PA or 1,2-diacyl-sn-glycerol 3-phosphate) by esterifying an acyl-group to the sn-2 position of the glycerol backbone. PA is then transferred to the inner mitochondrial membrane to continue cardiolipin synthesis. Fourth, magnesium-dependent phosphatidate cytidylyltransferase catalyzes the conversion of PA into CDP-diacylglycerol. Fifth, CDP-diacylglycerol--glycerol-3-phosphate 3-phosphatidyltransferase synthesizes phosphatidylglycerophosphate (PGP). Sixth, phosphatidylglycerophosphatase and protein-tyrosine phosphatase dephosphorylates PGP to form phosphatidylglycerol (PG). Last, cardiolipin synthase catalyzes the synthesis of cardiolipin by transferring a phosphatidyl group from a second CDP-diacylglycerol to PG. It requires a divalent metal cation cofactor. Newly synthesized cardiolipins undergo remodeling, a process carried out by the enzyme tafazzin. A mutated tafazzin gene disrupts this post-synthetic remodeling and causes Barth syndrome (BTHS), an X-linked human disease (PMID: 16973164). BTHS patients seem to lack acyl specificity and consequently, many potential cardiolipin species can exist (PMID: 16226238).

## Steps
1. NADH + Dihydroxyacetone phosphate + Hydrogen Ion => NAD + Glycerol 3-phosphate; enzyme: Glycerol-3-phosphate dehydrogenase [NAD(+)], cytoplasmic (GPD1)
2. Isotridecanoyl-CoA + Glycerol 3-phosphate => Coenzyme A + LPA(i-13:0/0:0); enzyme: Glycerol-3-phosphate acyltransferase 1, mitochondrial (GPAM)
3. LPA(i-13:0/0:0) + Anteisopentadecanoyl-CoA => Coenzyme A + PA(i-13:0/a-15:0); enzyme: 1-acyl-sn-glycerol-3-phosphate acyltransferase epsilon (AGPAT5)
4. Cytidine triphosphate + PA(i-13:0/a-15:0) => CDP-DG(i-13:0/a-15:0) + Pyrophosphate; enzyme: Phosphatidate cytidylyltransferase 2 (CDS2); EC 2.7.7.41
5. CDP-DG(i-13:0/a-15:0) + Glycerol 3-phosphate => PGP(i-13:0/a-15:0) + Cytidine monophosphate; enzyme: CDP-diacylglycerol--glycerol-3-phosphate 3-phosphatidyltransferase, mitochondrial (PGS1); EC 2.7.8.5
6. PGP(i-13:0/a-15:0) + Water => PG(i-13:0/a-15:0) + Phosphate; enzyme: Phosphatidylglycerophosphatase and protein-tyrosine phosphatase 1 (PTPMT1)
7. CDP-DG(i-15:0/i-22:0) + PG(i-13:0/a-15:0) => Cytidine monophosphate + CL(i-13:0/a-15:0/i-15:0/i-22:0); enzyme: Cardiolipin synthase (CRLS1)

## Linked pathways
Glycolysis via Dihydroxyacetone phosphate

## Proteins
Phosphatidate cytidylyltransferase 2 (CDS2, O95674); Cardiolipin synthase (CRLS1, Q9UJA2); CDP-diacylglycerol--glycerol-3-phosphate 3-phosphatidyltransferase, mitochondrial (PGS1, Q32NB8); Glycerol-3-phosphate acyltransferase 1, mitochondrial (GPAM, Q9HCL2); Glycerol-3-phosphate dehydrogenase [NAD(+)], cytoplasmic (GPD1, P21695); Phosphatidylglycerophosphatase and protein-tyrosine phosphatase 1 (PTPMT1, Q8WUK0); 1-acyl-sn-glycerol-3-phosphate acyltransferase epsilon (AGPAT5, Q9NUQ2)

## Metabolites
Anteisopentadecanoyl-CoA; CDP-DG(i-13:0/a-15:0); CDP-DG(i-15:0/i-22:0); CL(i-13:0/a-15:0/i-15:0/i-22:0); Coenzyme A; Cytidine monophosphate; Cytidine triphosphate; Dihydroxyacetone phosphate; Glycerol 3-phosphate; Hydrogen Ion; Isotridecanoyl-CoA; LPA(i-13:0/0:0); NAD; NADH; PA(i-13:0/a-15:0); PG(i-13:0/a-15:0); PGP(i-13:0/a-15:0); Phosphate; Pyrophosphate; Water

## References
PMID 16678169, PMID 21173190, PMID 22409430, PMID 18238778, PMID 16460752, PMID 24549054, PMID 7772607, PMID 14702039, PMID 17974005